Porphyrin and chlorophyll metabolism in an organism or community that the file does not name
Subsystem of The Consensus Genome-Scale Metabolic Model of Yeast (SysBioChalmers/MESBcourse), a genome-scale metabolic model of an organism or community that the file does not name. It holds 14 reactions and 13 genes.

1. 5-aminolevulinate synthase (r_0081), EC 2.3.1.37
   H+ + L-glycine + succinyl-CoA → 5-aminolevulinate + CO2 + CoA  (mitochondrion)
   Genes: COBRAProtein185
   KEGG R00830

2. glutamyl-tRNA synthetase (r_0479), EC 6.1.1.17
   ATP + L-glutamate + tRNA(Glu) → AMP + diphosphate + Glu-tRNA(Glu)  (cytoplasm)
   Genes: COBRAProtein331
   KEGG R05578

3. glutamyl-tRNA synthetase (r_0480), EC 6.1.1.17
   ATP + L-glutamate + tRNA(Glu) → AMP + diphosphate + Glu-tRNA(Glu)  (mitochondrion)
   Genes: COBRAProtein765
   Evidence: PMID 7607232
   KEGG R05578

4. porphobilinogen synthase (r_0935), EC 4.2.1.24
   2 5-aminolevulinate → H+ + 2 H2O + porphobilinogen  (cytoplasm)
   Genes: COBRAProtein309
   KEGG R00036

5. hydroxymethylbilane synthase (r_0557), EC 2.5.1.61
   H2O + 4 porphobilinogen → 4 ammonium + preuroporphyrinogen  (cytoplasm)
   Genes: COBRAProtein151

6. uroporphyrinogen-III synthase (r_1083), EC 4.2.1.75
   preuroporphyrinogen → H2O + uroporphyrinogen III  (cytoplasm)
   Genes: COBRAProtein826
   KEGG R03165

7. uroporphyrinogen decarboxylase (uroporphyrinogen III) (r_1081), EC 4.1.1.37
   4 H+ + uroporphyrinogen III → 4 CO2 + coproporphyrinogen III  (cytoplasm)
   Genes: COBRAProtein166
   KEGG R03197

8. coproporphyrinogen oxidase (O2 required) (r_0304), EC 1.3.3.3
   coproporphyrinogen III + 2 H+ + oxygen → 2 CO2 + 2 H2O + protoporphyrinogen  (cytoplasm)
   Genes: COBRAProtein164
   KEGG R03220

9. uroporphyrinogen methyltransferase (r_1082), EC 2.1.1.107
   2 S-adenosyl-L-methionine + uroporphyrinogen III → H+ + precorrin-2 + 2 S-adenosyl-L-homocysteine  (cytoplasm)
   Genes: COBRAProtein566
   KEGG R03194

10. sirohydrochlorin dehydrogenase (r_0998), EC 1.3.1.76, 4.99.1.4
   NAD + precorrin-2 → H+ + NADH + sirohydrochlorin  (cytoplasm)
   Genes: COBRAProtein81
   Evidence: PMID 11980703

11. sirohydrochlorin ferrochetalase (r_0999), EC 1.3.1.76, 4.99.1.4
   iron(2+) + sirohydrochlorin → 3 H+ + siroheme  (cytoplasm)
   Genes: COBRAProtein81
   Evidence: PMID 11980703
   KEGG R02864

12. protoporphyrinogen oxidase (r_0942), EC 1.3.3.4
   3 oxygen + 2 protoporphyrinogen → 6 H2O + 2 protoporphyrin  (mitochondrion)
   Genes: COBRAProtein255
   KEGG R03222

13. ferrochelatase (r_0436), EC 4.99.1.1
   iron(2+) + protoporphyrin → ferroheme b + 2 H+  (mitochondrion)
   Genes: COBRAProtein812
   KEGG R00310

14. Heme O synthase (r_0531), EC 2.5.1.-
   farnesyl diphosphate + ferroheme b + H2O → diphosphate + heme o  (mitochondrion)
   Genes: COBRAProtein864
   Evidence: PMID 11788607
   KEGG R07411

Genes: COBRAProtein185, COBRAProtein164, COBRAProtein812, COBRAProtein331, COBRAProtein765, COBRAProtein864, COBRAProtein151, COBRAProtein309, COBRAProtein255, COBRAProtein81, COBRAProtein166, COBRAProtein566, COBRAProtein826